Pantoea.dispersa_B_model (LanCong07/maize): Murein Recycling
Organism: Pantoea dispersa
13 reactions and 1 gene.
The model file names no subsystems; reactions are grouped by the subsystem or pathway that their identifiers have in BiGG, VMH, KEGG or MetaCyc, so a group may be only a fragment of its pathway.

reaction | equation | compartment | EC | gene rule | PMID
Murein D,D-endopeptidase (murein3px4p) (periplasm) | H2O + Two disacharide linked murein units, tripeptide crosslinked tetrapeptide (A2pm->D-ala) (middle of chain) → Two linked disacharide tetrapeptide and tripeptide murein units (uncrosslinked, middle of chain) | periplasm | - | - | -
Murein lytic transglycosylase (murein4p3p) (periplasm) | Two linked disacharide tetrapeptide and tripeptide murein units (uncrosslinked, middle of chain) → N-Acetyl-D-glucosamine(anhydrous)N-Acetylmuramyl-tripeptide + N-Acetyl-D-glucosamine(anhydrous)N-Acetylmuramyl-tetrapeptide | periplasm | - | bin2_fa_5 | -
N-Acetyl-D-glucosamine(anhydrous)N-Acetylmuramyl-tripeptide amidase (periplasm) | N-Acetyl-D-glucosamine(anhydrous)N-Acetylmuramyl-tripeptide + H2O → L-alanine-D-glutamate-meso-2,6-diaminoheptanedioate + N-Acetyl-D-glucosamine(anhydrous)N-Acetylmuramic acid | periplasm | - | - | -
N-Acetyl-D-glucosamine(anhydrous)N-Acetylmuramyl-tetrapeptide amidase (periplasm) | N-Acetyl-D-glucosamine(anhydrous)N-Acetylmuramyl-tetrapeptide + H2O → L-alanine-D-glutamate-meso-2,6-diaminoheptanedioate-D-alanine + N-Acetyl-D-glucosamine(anhydrous)N-Acetylmuramic acid | periplasm | - | - | -
Tetrapeptide (LalaDgluMdapDala) transport via ABC system (periplasm) | L-alanine-D-glutamate-meso-2,6-diaminoheptanedioate-D-alanine [periplasm] + ATP [cytosol] + H2O [cytosol] → L-alanine-D-glutamate-meso-2,6-diaminoheptanedioate-D-alanine [cytosol] + ADP [cytosol] + H+ [cytosol] + Phosphate [cytosol] | several | - | - | -
UDP-N-acetylmuramate:L-alanyl-gamma-D-glutamyl-meso-diaminopimelate-D-alanine ligase | L-alanine-D-glutamate-meso-2,6-diaminoheptanedioate-D-alanine + ATP + UDP-N-acetylmuramate → ADP + H+ + Phosphate + UDP-N-acetylmuramoyl-L-alanyl-D-gamma-glutamyl-meso-2,6-diaminopimelate-D-alanine | cytosol | - | - | -
UDP-N-acetylmuramoyl-L-alanyl-D-gamma-glutamyl-meso-2,6-diaminopimelate-D-alanine L,D-carboxypeptidase | H2O + UDP-N-acetylmuramoyl-L-alanyl-D-gamma-glutamyl-meso-2,6-diaminopimelate-D-alanine → D-Alanine + UDP-N-acetylmuramoyl-L-alanyl-D-gamma-glutamyl-meso-2,6-diaminopimelate | cytosol | - | - | -
Murein D,D-endopeptidase (murein4px4px4p) (periplasm) | H2O + Three disacharide linked murein units (tetrapeptide crosslinked tetrapeptide (A2pm->D-ala) & tetrapeptide corsslinked tetrapeptide (A2pm->D-ala)) (middle of chain) → Three disacharide linked murein units (tetrapeptide crosslinked tetrapeptide (A2pm->D-ala), one uncrosslinked tetrapaptide) (middle of chain) | periplasm | - | - | -
Murein lytic transglycosylase (murein4px4p4p) (periplasm) | Three disacharide linked murein units (tetrapeptide crosslinked tetrapeptide (A2pm->D-ala), one uncrosslinked tetrapaptide) (middle of chain) → N-Acetyl-D-glucosamine(anhydrous)N-Acetylmuramyl-tetrapeptide + Two disacharide linked murein units, tetrapeptide corsslinked tetrapeptide (A2pm->D-ala) (middle of chain) | periplasm | - | bin2_fa_5 | -
Murein D,D-endopeptidase (murein4px4p) (periplasm) | H2O + Two disacharide linked murein units, tetrapeptide corsslinked tetrapeptide (A2pm->D-ala) (middle of chain) → Two linked disacharide tetrapeptide murein units (uncrosslinked, middle of chain) | periplasm | - | - | -
Murein lytic transglycosylase (murein4p4p) (periplasm) | Two linked disacharide tetrapeptide murein units (uncrosslinked, middle of chain) → 2 N-Acetyl-D-glucosamine(anhydrous)N-Acetylmuramyl-tetrapeptide | periplasm | - | bin2_fa_5 | -
Murein L,D-endopeptidase (murein3px3p) (periplasm) | H2O + Two disacharide linked murein units, tripeptide crosslinked tripeptide (A2pm->A2pm) (middle of chain) → Two linked disacharide tripeptide murein units (uncrosslinked, middle of chain) | periplasm | - | - | -
Murein lytic transglycosylase (murein3p3p) (periplasm) | Two linked disacharide tripeptide murein units (uncrosslinked, middle of chain) → 2 N-Acetyl-D-glucosamine(anhydrous)N-Acetylmuramyl-tripeptide | periplasm | - | bin2_fa_5 | -